AGORA2 Bacillus thuringiensis IBL 200: Methionine and cysteine metabolism
Organism: Bacillus thuringiensis IBL 200
31 reactions and 43 genes.

1. 2-Hydroxy-3-keto-5-methylthiopentenyl-1-phosphate isomerase, EC 5.3.2.5
   2-Hydroxy-3-keto-5-methylthiopentenyl-1-phosphate -> 2,3-diketo-5-methylthio-1-phosphopentane  (cytosol)
   Genes: BTHUR0013_RS19920
   MetaNetX MNXR20759

2. Acireductone Synthase (Homo Sapiens)
   2,3-diketo-5-methylthio-1-phosphopentane + Water -> 1,2-Dihydroxy-5-(Methylthio)Pent-1-En-3-One + proton + hydrogenphosphate  (cytosol)
   Genes: BTHUR0013_RS19915
   MetaNetX MNXR71471

3. Acireductone Dixoygenase 1 (Homo Sapiens)
   1,2-Dihydroxy-5-(Methylthio)Pent-1-En-3-One + O2 -> 2-keto-4-methylthiobutyrate + Formate + proton  (cytosol)
   Genes: BTHUR0013_RS19905
   MetaNetX MNXR81721

4. 2-keto-4-methylthiobutyrate transamination, EC 2.6.1.5, 2.6.1.57
   2-keto-4-methylthiobutyrate + L-glutamate -> 2-Oxoglutarate + L-methionine  (cytosol)
   Genes: BTHUR0013_RS19925
   KEGG R07396; MetaNetX MNXR95923

5. Methionine Adenosyltransferase, EC 2.5.1.6
   ATP + Water + L-methionine -> S-Adenosyl-L-methionine + hydrogenphosphate + Diphosphate  (cytosol)
   Genes: BTHUR0013_RS23215
   Rhea 21083; KEGG R00177; MetaNetX MNXR101407

6. Methyltransferase, EC 2.1.1.-
   5 Methyltetrahydropteroyltri L glutamate + S-Adenosyl-L-homocysteine + proton <-> S-Adenosyl-L-methionine + Tetrahydropteroyltri L glutamate  (cytosol)
   Genes: BTHUR0013_RS20090
   MetaNetX MNXR29256

7. S-Adenosyl-L-methionine DNA cytosine-5--methyltransferase
   S-Adenosyl-L-methionine + DNA cytosine -> S-Adenosyl-L-homocysteine + DNA 5-methylcytosine + proton  (cytosol)
   Genes: BTHUR0013_RS20935
   MetaNetX MNXR59724

8. S-adenosylhomocysteine nucleosidase reversible, EC 3.2.2.9
   S-Adenosyl-L-homocysteine + Water <-> Adenine + S-Ribosyl-L-homocysteine  (cytosol)
   Genes: (BTHUR0013_RS20940 or BTHUR0013_RS13640 or BTHUR0013_RS13635 or BTHUR0013_RS12220) and (BTHUR0013_RS13635 or BTHUR0013_RS12220 or BTHUR0013_RS20940 or BTHUR0013_RS13640)
   MetaNetX MNXR579

9. S-ribosylhomocysteine cleavage enzyme, EC 4.4.1.21
   S-Ribosyl-L-homocysteine -> 4,5-dihydroxy-2,3-pentanedione + L-homocysteine  (cytosol)
   Genes: BTHUR0013_RS32050
   MetaNetX MNXR4623

10. O-Acetyl-L-homoserine acetate-lyase, EC 2.5.1.49
   O-Acetyl-L-homoserine + Reduced thioredoxin + thiosulfate(2-) <-> Acetate + proton + L-homocysteine + Sulfite + Oxidized thioredoxin  (cytosol)
   Genes: BTHUR0013_RS20375 or BTHUR0013_RS26245
   MetaNetX MNXR93985

11. cysteine synthase (Thiosulfate), EC 2.5.1.47
   O-Acetyl-L-serine + Reduced thioredoxin + thiosulfate(2-) <-> Acetate + L-cysteine + proton + Sulfite + Oxidized thioredoxin  (cytosol)
   Genes: BTHUR0013_RS08640 or BTHUR0013_RS00135 or BTHUR0013_RS13910
   MetaNetX MNXR82091

12. Cysteine Desulfhydrase, EC 4.4.1.1
   L-cysteine + Water -> Hydrogen sulfide + Ammonium + Pyruvate  (cytosol)
   Genes: BTHUR0013_RS20950 or (BTHUR0013_RS24890 or BTHUR0013_RS20370)
   MetaNetX MNXR82085

13. O-acetylhomoserine (thiol)-lyase, EC 2.5.1.49
   O-Acetyl-L-homoserine + Hydrogen sulfide -> Acetate + proton + L-homocysteine  (cytosol)
   Genes: 527019.3.6652.peg
   MetaNetX MNXR30666

14. Cystathionine Beta-Synthase, EC 4.2.1.22
   L-homocysteine + L-serine -> L-cystathionine + Water  (cytosol)
   Genes: 527019.3.1272_5.peg or 527019.3.2886_5.peg or 527019.3.4057_5.peg or 527019.3.5536_8.peg
   Rhea 10115; KEGG R01290; MetaNetX MNXR97019

15. Cystathionine G-Lyase, EC 4.4.1.1
   L-cystathionine + Water -> 2-Oxobutanoate + L-cysteine + Ammonium  (cytosol)
   Genes: BTHUR0013_RS20950
   Rhea 14008; KEGG R01001; MetaNetX MNXR97012

16. O-Acetyl-L-homoserine succinate-lyase (adding cysteine), EC 2.5.1.48
   O-Acetyl-L-homoserine + L-cysteine -> Acetate + L-cystathionine + proton  (cytosol)
   Genes: 527019.3.5417.peg
   MetaNetX MNXR79604

17. cystathionine b-lyase, EC 4.4.1.8
   L-cystathionine + Water -> L-homocysteine + Ammonium + Pyruvate  (cytosol)
   Genes: 527019.3.5416_18.peg
   MetaNetX MNXR93712

18. homocysteine S-methyltransferase, EC 2.1.1.10
   S-Adenosyl-L-methionine + L-homocysteine -> S-Adenosyl-L-homocysteine + proton + L-methionine  (cytosol)
   Genes: 527019.3.1556.peg or 527019.3.667.peg
   MetaNetX MNXR2929

19. L-methionine-S-oxide reductase, reversible, EC 1.8.4.13, 1.8.4.14
   L-Methionine Sulfoxide + Reduced thioredoxin <-> Water + L-methionine + Oxidized thioredoxin  (cytosol)
   Genes: BTHUR0013_RS26090 or BTHUR0013_RS08695
   MetaNetX MNXR83306

20. Homocysteine Methyltransferase, EC 2.1.1.10
   L-homocysteine + S-Methyl-L-methionine -> proton + 2 L-methionine  (cytosol)
   Genes: BTHUR0013_RS29540
   MetaNetX MNXR2930

21. Methionine Synthase, EC 2.1.1.13
   5-Methyltetrahydrofolate + L-homocysteine -> proton + L-methionine + 5,6,7,8-Tetrahydrofolate  (cytosol)
   Genes: 527019.3.5419.peg
   Rhea 11175; KEGG R00946; MetaNetX MNXR101481

22. 5 methyltetrahydropteroyltriglutamate homocysteine S methyltransferase, EC 2.1.1.14
   5 Methyltetrahydropteroyltri L glutamate + L-homocysteine -> L-methionine + Tetrahydropteroyltri L glutamate  (cytosol)
   Genes: 527019.3.5354_18.peg
   MetaNetX MNXR7613

23. O-succinylhomoserine lyase reversible, EC 4.2.99.9
   L-cysteine + O-Succinyl-L-homoserine <-> L-cystathionine + proton + Succinate  (cytosol)
   Genes: BTHUR0013_RS20375
   MetaNetX MNXR15065

24. cysteine synthase, EC 2.5.1.47
   O-Acetyl-L-serine + Hydrogen sulfide -> Acetate + L-cysteine + proton  (cytosol)
   Genes: 527019.3.1272_5.peg or 527019.3.2886_5.peg or 527019.3.4057_5.peg or 527019.3.5536_8.peg
   MetaNetX MNXR30965

25. O-succinylhomoserine lyase (H2S), irreversible, EC 4.2.99.9
   Hydrogen sulfide + O-Succinyl-L-homoserine -> proton + L-homocysteine + Succinate  (cytosol)
   Genes: BTHUR0013_RS26245
   MetaNetX MNXR32404

26. homoserine O-trans-acetylase, EC 2.3.1.31
   Acetyl-CoA + L-homoserine <-> O-Acetyl-L-homoserine + Coenzyme A  (cytosol)
   Genes: 527019.3.1686.peg
   MetaNetX MNXR3046

27. homoserine O-succinyltransferase, EC 2.3.1.46
   L-homoserine + Succinyl-CoA -> Coenzyme A + O-Succinyl-L-homoserine  (cytosol)
   Genes: 527019.3.6653.peg
   MetaNetX MNXR3051

28. O-succinylhomoserine lyase (elimination)
   Water + O-Succinyl-L-homoserine -> 2-Oxobutanoate + proton + Ammonium + Succinate  (cytosol)
   Genes: BTHUR0013_RS20375

29. RE3009C
   Phosphoadenosine phosphosulfate + Reduced thioredoxin -> 2 proton + adenosine 3,5-bismonophosphate(4-) + Sulfite + Oxidized thioredoxin  (cytosol)
   Genes: BTHUR0013_RS06650 and BTHUR0013_RS06650
   MetaNetX MNXR83571

30. Serine acetyltransferase (EC 2.3.1.30)
   Acetyl-CoA + L-serine -> O-Acetyl-L-serine + Coenzyme A  (cytosol)
   Genes: 527019.3.2140_1.peg or 527019.3.4919_3.peg
   MetaNetX MNXR4808

31. L-Serine Ammonia-Lyase Ec:4.3.1.17
   L-serine -> Ammonium + Pyruvate  (cytosol)
   Genes: (BTHUR0013_RS29640 or BTHUR0013_RS19415) and (BTHUR0013_RS29645 or BTHUR0013_RS19420)
   MetaNetX MNXR84190